One subsystem of AGORA2 Escherichia coli 3006, a genome-scale metabolic model of Escherichia coli 3006, version 2.01: 18 reactions and 26 genes.

reaction | equation | compartment | EC | gene rule | PMID
5-Hydroxy-L-Tryptophan Decarboxy-Lyase | 5-hydroxy-L-tryptophan + H+ → CO2 + Serotonin | cytosol | 4.1.1.28 | WP_001005579.1 or EC3006_RS02640 | -
5-Hydroxykynurenamine Decarboxy-Lyase | 5-hydroxykynurenine + H+ → 5-Hydroxykynurenamine + CO2 | cytosol | 4.1.1.28 | WP_001005579.1 or EC3006_RS02640 | -
Acetyl Coenzyme A C-Acetyltransferase | 2 Acetyl-CoA ⇌ Acetoacetyl-CoA + CoA | cytosol | 2.3.1.9 | (EC3006_RS03165 or EC3006_RS11215 or EC3006_RS10645) or (WP_000656029.1 or WP_000786548.1 or EC3006_RS11215 or EC3006_RS03165 or EC3006_RS10645 or EC3006_RS07965) | -
anthranilate synthase | chorismate + L-glutamine → anthranilate + L-glutamate + H+ + Pyruvate | cytosol | 4.1.3.27 | 1005565.3.1548_2_5.peg or 1005565.3.1549_1.peg | -
anthranilate phosphoribosyltransferase | anthranilate + 5-Phospho-alpha-D-ribose 1-diphosphate → Diphosphate + N-(5-Phospho-D-ribosyl)anthranilate | cytosol | 2.4.2.18 | 1005565.3.1548_2_5.peg | -
phosphoribosylanthranilate isomerase | N-(5-Phospho-D-ribosyl)anthranilate ⇌ 1-(2-Carboxyphenylamino)-1-deoxy-D-ribulose 5-phosphate | cytosol | 5.3.1.24 | 1005565.3.1547_9_6.peg | -
indole-3-glycerol-phosphate synthase | 1-(2-Carboxyphenylamino)-1-deoxy-D-ribulose 5-phosphate + H+ → C-(3-Indolyl)-glycerol 3-phosphate + CO2 + H2O | cytosol | 4.1.1.48 | 1005565.3.1547_9_6.peg | -
tryptophan synthase (indoleglycerol phosphate) | C-(3-Indolyl)-glycerol 3-phosphate + L-serine → Glyceraldehyde 3-phosphate + H2O + L-tryptophan | cytosol | 4.2.1.20 | 1005565.3.1545_10.peg or 1005565.3.1546_11.peg | -
(1S,2R)-1-C-(indol-3-yl)glycerol 3-phosphate | C-(3-Indolyl)-glycerol 3-phosphate ⇌ Glyceraldehyde 3-phosphate + Indole | cytosol | 4.2.1.20 | (EC3006_RS16030 and EC3006_RS16025) or EC3006_RS21040 | -
tryptophan synthase (indole) | Indole + L-serine → H2O + L-tryptophan | cytosol | 4.2.1.122, 4.2.1.20 | (EC3006_RS16030 and EC3006_RS16025) or EC3006_RS21040 | -
L-Tryptophan Decarboxy-Lyase | H+ + L-tryptophan → CO2 + Tryptamine | cytosol | 4.1.1.28 | EC3006_RS02640 or WP_001005579.1 | -
Tryptophan 2-monooxygenase | O2 + L-tryptophan → CO2 + H2O + Indole-3-acetamide | cytosol | 1.13.12.3 | - | -
Tryptophanase (L-tryptophan) irreversible | H2O + L-tryptophan → Indole + Ammonium + Pyruvate | cytosol | - | - | -
anthranilate synthase 2 | chorismate + Ammonium → anthranilate + H2O + H+ + Pyruvate | cytosol | 4.1.3.27 | (EC3006_RS16010 and EC3006_RS16015) or (EC3006_RS21205 or WP_000052206.1) | -
5-(2-Formylethyl)-4,6-dihydroxypicolinate: NADP+ Oxidoreductase | 5-(beta-Formylethyl)-4,6-dihydroxypicolinate + H2O + NADP+ ⇌ 5-(beta-Carboxyethyl)-4,6-dihydroxypicolinate + 2 H+ + NADPH | cytosol | - | EC3006_RS05250 or WP_000799956.1 | -
5-(2-Formylethyl)-4,6-dihydroxypicolinate: NAD+ Oxidoreductase | 5-(beta-Formylethyl)-4,6-dihydroxypicolinate + H2O + NAD+ ⇌ 5-(beta-Carboxyethyl)-4,6-dihydroxypicolinate + 2 H+ + NADH | cytosol | - | EC3006_RS05250 or WP_000799956.1 | -
Catalase | 2 3-hydroxyanthranilate + 4 O2 → Cinnavalininate + 2 Hydrogen peroxide + 4 H+ + 2 superoxide | cytosol | 1.11.1.6 | EC3006_RS00025 or EC3006_RS13980 or EC3006_RS02705 | -
Picolinic Acid Decarboxylase | cis,cis-2-amino-3-(3-oxoprop-1-enyl)but-2-enedioate + H+ → 2-aminomuconate 6-semialdehyde(1-) + CO2 | cytosol | 4.1.1.45 | WP_001488392.1 | -

Subsystem: Tryptophan metabolism